blankName (saracardoso/Metabolic_Models): Tricarboxylic acid cycle and glyoxylate/dicarboxylate metabolism
Organism: Homo sapiens
47 reactions and 53 genes.

1. MAR04111, EC 1.1.1.42
   H+ + oxalosuccinate → AKG + CO2  (cytosol)
   Genes: IDH1 or IDH2
   Evidence: PMID 16489927, 9866202 Closed in the default model.

2. MAR04112, EC 1.1.1.42
   H+ + oxalosuccinate → AKG + CO2  (mitochondria)
   Genes: IDH1 or IDH2
   Evidence: PMID 16489927, 9866202 Closed in the default model.

3. MAR04209, EC 1.2.4.2
   AKG + H+ + thiamin-PP → 3-carboxy-1-hydroxypropyl-ThPP + CO2  (mitochondria)
   Genes: OGDH or DHTKD1 or OGDHL
   Evidence: PMID 10676873, 3207422 Closed in the default model.

4. MAR06413, EC 1.2.4.2
   3-carboxy-1-hydroxypropyl-ThPP + lipoamide → S-succinyldihydrolipoamide + thiamin-PP  (mitochondria)
   Genes: OGDH or DHTKD1 or OGDHL
   Evidence: PMID 10676873 Closed in the default model.

5. MAR06414, EC 2.3.1.61
   CoA + S-succinyldihydrolipoamide → dihydrolipoamide + succinyl-CoA  (mitochondria)
   Genes: DLST
   Evidence: PMID 8076640, 9620315 Closed in the default model.

6. MAR03787, EC 2.8.3.5
   acetoacetate + succinyl-CoA → acetoacetyl-CoA + succinate  (mitochondria)
   Genes: OXCT1 or OXCT2
   Evidence: PMID 8751852 Closed in the default model.

7. MAR04147, EC 6.2.1.4
   CoA + GTP + succinate ⇌ GDP + Pi + succinyl-CoA  (mitochondria)
   Genes: (SUCLG1 and SUCLG2) or (SUCLA2 and SUCLG1)
   Evidence: PMID 2943604, 3422742, 3956747, 9765291

8. MAR04152, EC 6.2.1.5
   ADP + Pi + succinyl-CoA ⇌ ATP + CoA + succinate  (mitochondria)
   Genes: (SUCLG1 and SUCLG2) or (SUCLA2 and SUCLG1)
   Evidence: PMID 2943604, 3956747, 9765291

9. MAR04652, EC 1.3.5.1
   fumarate + ubiquinol ⇌ succinate + ubiquinone  (mitochondria)
   Genes: SDHA and SDHB and SDHC and SDHD
   Evidence: PMID 2843227

10. MAR08743, EC 1.3.5.1
   FADH2 + fumarate ⇌ FAD + succinate  (mitochondria)
   Genes: SDHA and SDHB and SDHC and SDHD

11. MAR05297, EC 1.2.4.2
   AKG + CoA + NAD+ → CO2 + NADH + succinyl-CoA  (mitochondria)
   Genes: DLD and OGDH and DLST
   Evidence: PMID 18004749, 18206986, 3207422

12. MAR06411, EC 1.2.4.2
   AKG + H+ + lipoamide → CO2 + S-succinyldihydrolipoamide  (mitochondria)
   Genes: OGDH or DHTKD1 or OGDHL
   Evidence: PMID 10676873 Closed in the default model.

13. MAR04113, EC 1.1.1.42
   H+ + oxalosuccinate → AKG + CO2  (peroxisome)
   Genes: IDH1 or IDH2
   Evidence: PMID 16489927, 9866202 Closed in the default model.

14. MAR04149, EC 2.3.3.8
   ATP + citrate + CoA → acetyl-CoA + ADP + OAA + Pi  (cytosol)
   Genes: ACLY
   Evidence: PMID 1371749, 7417478

15. MAR04139, EC 1.1.1.37
   H+ + NADH + OAA ⇌ malate + NAD+  (cytosol)
   Genes: MDH1 or MDH1B
   Evidence: PMID 6625603, 7305925

16. MAR04408, EC 4.2.1.2
   fumarate + H2O ⇌ malate  (cytosol)
   Genes: FH
   Evidence: PMID 7287666

17. MAR04410, EC 4.2.1.2
   fumarate + H2O ⇌ malate  (mitochondria)
   Genes: FH
   Evidence: PMID 7287666

18. MAR04141, EC 1.1.1.37
   H+ + NADH + OAA ⇌ malate + NAD+  (mitochondria)
   Genes: MDH2
   Evidence: PMID 6625603, 7305925

19. MAR04454, EC 4.2.1.3
   citrate ⇌ isocitrate  (cytosol)
   Genes: ACO1 or IREB2
   Evidence: PMID 15263083, 16511074

20. MAR00710, EC 1.1.1.42
   isocitrate + NADP+ → AKG + CO2 + NADPH  (cytosol)
   Genes: IDH1 or IDH2
   Evidence: PMID 10521434, 15173171 Closed in the default model.

21. MAR04458, EC 4.2.1.3
   cis-aconitate + H2O ⇌ citrate  (mitochondria)
   Genes: ACO2 or ACO1
   Evidence: PMID 15263083, 16511074

22. MAR04145, EC 2.3.3.1, 2.3.3.3
   citrate + CoA + H+ ⇌ acetyl-CoA + H2O + OAA  (mitochondria)
   Genes: CS
   Evidence: PMID 12549038

23. MAR04456, EC 4.2.1.3
   citrate ⇌ isocitrate  (mitochondria)
   Genes: ACO2 or ACO1
   Evidence: PMID 15263083, 16511074

24. MAR03957, EC 1.1.1.41
   isocitrate + NAD+ → AKG + CO2 + NADH  (mitochondria)
   Genes: IDH3G or IDH3B or IDH3A Closed in the default model.

25. MAR03958, EC 1.1.1.42
   isocitrate + NADP+ → AKG + CO2 + NADPH  (mitochondria)
   Genes: IDH1 or IDH2 Closed in the default model.

26. MAR04589, EC 4.2.1.3
   cis-aconitate + H2O ⇌ isocitrate  (mitochondria)
   Genes: ACO2 or ACO1
   Evidence: PMID 15263083, 16511074

27. MAR05294, EC 4.1.-.-
   citrate → acetate + OAA  (mitochondria)
   Genes: CLYBL
   Evidence: PMID 11741334 Closed in the default model.

28. MAR04465, EC 1.1.1.79, 1.1.1.81
   H+ + hydroxypyruvate + NADPH → glycerate + NADP+  (cytosol)
   Genes: GRHPR
   Evidence: PMID 2689175, 4835376, 8120891, 9463747

29. MAR08781
   ATP + glycerate → 2-phospho-D-glycerate + ADP + H+  (cytosol) Closed in the default model.

30. MAR04585, EC 1.1.1.42
   H+ + NADPH + oxalosuccinate → isocitrate + NADP+  (cytosol)
   Genes: IDH1 or IDH2
   Evidence: PMID 10521434, 16489927, 9866202 Closed in the default model.

31. MAR04586, EC 1.1.1.42
   H+ + NADPH + oxalosuccinate → isocitrate + NADP+  (mitochondria)
   Genes: IDH1 or IDH2
   Evidence: PMID 10521434, 16489927, 9866202 Closed in the default model.

32. MAR04587, EC 1.1.1.42
   H+ + NADPH + oxalosuccinate → isocitrate + NADP+  (peroxisome)
   Genes: IDH1 or IDH2
   Evidence: PMID 10521434, 16489927, 9866202 Closed in the default model.

33. MAR04588, EC 1.1.1.42
   H+ + NADH + oxalosuccinate → isocitrate + NAD+  (mitochondria)
   Genes: IDH1 or IDH2
   Evidence: PMID 10521434, 16489927, 18484410, 9866202 Closed in the default model.

34. MAR07706, EC 1.1.3.15
   glycolate + O2 → glyoxalate + H2O2  (peroxisome)
   Genes: HAO1 or HAO2 Closed in the default model.

35. MAR07704, EC 1.1.3.15
   glyoxalate + H2O + O2 → H+ + H2O2 + oxalate  (peroxisome)
   Genes: HAO1 or HAO2 Closed in the default model.

36. MAR08772, EC 2.7.1.3
   ATP + D-xylulose → ADP + D-xylulose-1-phosphate + H+  (cytosol)
   Genes: KHK Closed in the default model.

37. MAR08773, EC 4.1.2.13
   D-xylulose-1-phosphate → DHAP + glycolaldehyde  (cytosol)
   Genes: ALDOC or ALDOB or ALDOA or LOC112694756 Closed in the default model.

38. MAR08775, EC 1.2.1.4, 1.2.1.5
   glycolaldehyde + H2O + NAD+ → glycolate + 2 H+ + NADH  (cytosol)
   Genes: ALDH3B1 or ALDH3A2 or ALDH3A1 or ALDH3B2 or ALDH9A1 or ALDH7A1 or ALDH1A3

39. MAR08774
   H+ + hydroxypyruvate → CO2 + glycolaldehyde  (cytosol)

40. MAR08777
   H+ + hydroxypyruvate → CO2 + glycolaldehyde  (mitochondria) Closed in the default model.

41. MAR08778, EC 1.2.1.3
   glycolaldehyde + H2O + NAD+ → glycolate + 2 H+ + NADH  (mitochondria)
   Genes: ALDH3A2 or ALDH2 or ALDH1B1 or ALDH9A1 or ALDH7A1 Closed in the default model.

42. MAR08779
   glyoxalate + H+ + NADPH → glycolate + NADP+  (mitochondria)
   Genes: GRHPR

43. MAR08780, EC 1.1.1.27
   glyoxalate + H2O + NAD+ → 2 H+ + NADH + oxalate  (cytosol)
   Genes: LDHB or UEVLD or LDHC or LDHAL6A or LDHD or LDHAL6B

44. MAR08782, EC 1.1.1.79, 1.1.1.81
   H+ + hydroxypyruvate + NADH → glycerate + NAD+  (cytosol)
   Genes: GRHPR

45. Hydroxypyruvate Reductase (NADH), EC 1.1.1.27
   3 H+ + 2 hydroxypyruvate + NADH → NAD+ + 2 (S)-Glycerate  (cytosol)
   Genes: (LDHB and LDHA) or LDHB or LDHA or LDHC or LDHAL6A or LDHD or LDHAL6B
   Evidence: PMID 14635115, 5635456

46. Malate Dehydrogenase, Peroxisomal
   NAD+ + malate → H+ + NADH + OAA  (peroxisome)
   Evidence: PMID 17173541 Closed in the default model.

47. Citrate Lyase, EC 4.1.3.6
   citrate → acetate + OAA  (cytosol)
   Genes: CLYBL
   Evidence: PMID 11741334 Closed in the default model.

Genes: IDH1, IDH2, OXCT1, OXCT2, IDH3G, IDH3B, IDH3A, MDH1, MDH1B, MDH2, CS, SUCLG1, SUCLG2, SUCLA2, ACLY, OGDH, DHTKD1, OGDHL, FH, ACO1, IREB2, ACO2, GRHPR, SDHA, SDHB, SDHC, SDHD, CLYBL, DLD, DLST, HAO1, HAO2, KHK, ALDOC, ALDOB, ALDOA, LOC112694756, ALDH3B1, ALDH3A2, ALDH3A1, ALDH3B2, ALDH9A1, ALDH7A1, ALDH1A3, ALDH2, ALDH1B1, LDHB, UEVLD, LDHC, LDHAL6A, LDHD, LDHAL6B, LDHA